Cardiolipin Biosynthesis CL(12:0/12:0/16:1(9Z)/26:0) (SMP0005197, PW005995)

Organism: Saccharomyces cerevisiae
Category: Metabolic

Summary
The biosynthesis of cardiolipin (CL) begins in the endoplasmic reticulum. Glycerone phosphate interacts with an NADPH resulting in the release of NADP and glycerol 3-phosphate. Glycerol 3-phosphate reacts with glycerol-3-phosphate O-acyltransferase resulting in the release of 1-acyl-sn-glycerol 3-phosphate (lysophosphatidic acid or LysoPA). The resulting compound reacts with an acyl-CoA via lysophosphatidate acyltransferase, resulting in the release of a phosphatidic acid (PA or 1,2-diacyl-sn-glycerol 3-phosphate). Phosphatidic acid is transported to the mitochondrial outer membrane. Once in, it gets transported into the mitochondrial inner membrane. The phosphatidic acid reacts with cytidine triphosphate through a phosphatidate cytidyltransferase resulting in the release of a CDP-diacylglycerol (CDP-DG). The resulting compound reacts with a glycerol 3-phosphate through a CDP-diacylglycerol-glycerol-3-phosphate 3-phosphatidyltransferase resulting in the release of cytidine monophosphate and phosphatidylglycerophosphate (PGP). PGP reacts with phosphatidylglycerophosphatase GEP4 resulting in the release of phosphatidylglycerol (PG). PG reacts with a CDP-DG through a cardiolipin synthase resulting in the release of CL and cytidine monophosphate. Cardiolipin remodelling begins with the removal of an acyl chain to form 1-monolysocardiolipin (1-MLCL) via the lipase Cld1p. This is followed by the enzyme Taz1p transferring an acyl chain from a phospholipid (e.g. phosphatidylcholine) to reform cardiolipin.

Steps
1. Hydrogen Ion + Glycerone phosphate + NADPH => NADP + Glycerol 3-phosphate
2. (2E)-Hexadecenoyl-CoA + Glycerol 3-phosphate => Coenzyme A + 1-palmitoylglycerol 3-phosphate; catalyst: Glycerol-3-phosphate O-acyltransferase (GPT2, SCT1)
3. Palmityl-CoA + 1-palmitoylglycerol 3-phosphate => Coenzyme A + PA(12:0/12:0); catalyst: oleoyl-CoA: lysophosphatidate acyltransferase (LOA1, ALE1, TGL4, SLC1, TGL5)
4. Transport: PA(12:0/12:0) [Endoplasmic Reticulum] => PA(12:0/12:0) [Mitochondrial Outer Membrane]; transporter: ERMES COMPLEX (MMM1, MDM12, MDM10, MDM34)
5. Transport: PA(12:0/12:0) [Mitochondrial Outer Membrane] => PA(12:0/12:0) [Inner Membrane]; transporter: Ups1/Mdm35p heterodimer (UPS1, MDM35)
6. Cytidine triphosphate + Hydrogen Ion + PA(12:0/12:0) => CDP-DG(12:0/12:0) + Pyrophosphate; catalyst: Phosphatidate cytidylyltransferase (CDS1, TAM41); EC 2.7.7.41
7. CDP-DG(12:0/12:0) + Glycerol 3-phosphate => Cytidine monophosphate + PGP(12:0/12:0) + Hydrogen Ion; catalyst: CDP-diacylglycerol--glycerol-3-phosphate 3-phosphatidyltransferase (PGS1); EC 2.7.8.5
8. Water + PGP(12:0/12:0) => PG(12:0/12:0) + Phosphate; catalyst: Phosphatidylglycerophosphatase GEP4, mitochondrial (GEP4); EC 3.1.3.27
9. PG(12:0/12:0) + CDP-DG(16:1(9Z)/26:0) => Cytidine monophosphate + Hydrogen Ion + CL(12:0/12:0/16:1(9Z)/26:0); catalyst: Cardiolipin synthase (CMP-forming) (CRD1); EC 2.7.8.41
10. CL(12:0/12:0/16:1(9Z)/26:0) => CL(12:0/12:0/16:1(9Z)/26:0) (the change is not specified)
11. CL(12:0/12:0/16:1(9Z)/26:0) => 1-MLCL(0:0/12:0/12:0/16:1(9Z)); catalyst: lipase Cldp1 (CENPK1137D_3078)
12. 1-MLCL(0:0/12:0/12:0/16:1(9Z)) => 2-MLCL(12:0/12:0/16:1(9Z)/0:0)
13. 2-MLCL(12:0/12:0/16:1(9Z)/0:0) => 2-MLCL(12:0/12:0/16:1(9Z)/0:0) (the change is not specified)
14. 2-MLCL(12:0/12:0/16:1(9Z)/0:0) => CL(12:0/12:0/16:1(9Z)/26:0); catalyst: transacylase Taz1p (CENPK1137D_1833)

Proteins
Glycerol-3-phosphate O-acyltransferase 2 (GPT2, P36148); Glycerol-3-phosphate O-acyltransferase 1 (SCT1, P32784); acyl-CoA:lyso-phospholipid acyltransferase (ALE1, Q08548); Probable 1-acyl-sn-glycerol-3-phosphate acyltransferase (SLC1, P33333); Lipase 4 (TGL4, P36165); Lysophosphatidic acid:oleoyl-CoA acyltransferase 1 (LOA1, Q06508); Lipase 5 (TGL5, Q12043); CDP-diacylglycerol--glycerol-3-phosphate 3-phosphatidyltransferase (PGS1, P25578); Phosphatidate cytidylyltransferase, mitochondrial (TAM41, P53230); Phosphatidylglycerophosphatase GEP4, mitochondrial (GEP4, P38812); Protein UPS1, mitochondrial (UPS1, Q05776); Mitochondrial distribution and morphology protein 34 (MDM34, P53083); Phosphatidate cytidylyltransferase (CDS1, P38221); Mitochondrial distribution and morphology protein 35 (MDM35, O60200); Maintenance of mitochondrial morphology protein 1 (MMM1, P41800); Mitochondrial distribution and morphology protein 10 (MDM10, P18409); Mitochondrial distribution and morphology protein 12 (MDM12, Q92328); Cardiolipin synthase (CMP-forming) (CRD1, Q07560); lipase Cldp1 (CENPK1137D_3078, N1P9W4); transacylase Taz1p (CENPK1137D_1833, N1NWI7)

Metabolites
(2E)-Hexadecenoyl-CoA; 1-MLCL(0:0/12:0/12:0/16:1(9Z)); 1-palmitoylglycerol 3-phosphate; 2-MLCL(12:0/12:0/16:1(9Z)/0:0); CDP-DG(12:0/12:0); CDP-DG(16:1(9Z)/26:0); CL(12:0/12:0/16:1(9Z)/26:0); Coenzyme A; Cytidine monophosphate; Cytidine triphosphate; Glycerol 3-phosphate; Glycerone phosphate; Hydrogen Ion; NADP; NADPH; PA(12:0/12:0); PG(12:0/12:0); PGP(12:0/12:0); Palmityl-CoA; Phosphate; Pyrophosphate; Water